GCA_001077535.2 (dienerlab/2026_strain_course): methyl tert-butyl ether degradation
Organism: an organism or community that the file does not name
40 reactions and 4 genes.

1. Succinyl-CoA:acetyl-CoA C-acyltransferase (rxn00598_c0), EC 2.3.1.16, 2.3.1.9
   CoA + 3-Oxoadipyl-CoA → Acetyl-CoA + Succinyl-CoA  (cytosol)
   Genes: CP011968_1_1028 or CP011968_1_2636

2. Acetyl-CoA:acetyl-CoA C-acetyltransferase (rxn00178_c0), EC 2.3.1.16, 2.3.1.9
   2 Acetyl-CoA ⇌ CoA + Acetoacetyl-CoA  (cytosol)
   Genes: CP011968_1_1028 or CP011968_1_2636

3. (S)-3-Hydroxybutanoyl-CoA:NAD+ oxidoreductase (rxn01451_c0), EC 1.1.1.35
   NAD + (S)-3-Hydroxybutyryl-CoA ⇌ H+ + NADH + Acetoacetyl-CoA  (cytosol)
   Genes: CP011968_1_1027

4. acetyl-CoA:propanoyl-CoA 2-C-acetyltransferase (rxn00676_c0), EC 2.3.1.16, 2.3.1.9
   Acetyl-CoA + Propionyl-CoA ⇌ CoA + 2-Methylacetoacetyl-CoA  (cytosol)
   Genes: CP011968_1_1028 or CP011968_1_2636

5. butanoyl-CoA:acetyl-CoA C-butanoyltransferase (rxn00874_c0), EC 2.3.1.16, 2.3.1.9
   Acetyl-CoA + Butyryl-CoA ⇌ CoA + 3-Oxohexanoyl-CoA  (cytosol)
   Genes: CP011968_1_1028 or CP011968_1_2636

6. (S)-Hydroxyhexanoyl-CoA:NAD+ oxidoreductase (rxn03249_c0), EC 1.1.1.35
   NAD + (S)-Hydroxyhexanoyl-CoA ⇌ H+ + NADH + 3-Oxohexanoyl-CoA  (cytosol)
   Genes: CP011968_1_1027

7. Octanoyl-CoA:acetyl-CoA C-acyltransferase (rxn02680_c0), EC 2.3.1.16, 2.3.1.9
   Acetyl-CoA + Octanoyl-CoA ⇌ CoA + 3-Oxodecanoyl-CoA  (cytosol)
   Genes: CP011968_1_1028 or CP011968_1_2636

8. (S)-Hydroxydecanoyl-CoA:NAD+ oxidoreductase (rxn03244_c0), EC 1.1.1.35
   NAD + (S)-Hydroxydecanoyl-CoA ⇌ H+ + NADH + 3-Oxodecanoyl-CoA  (cytosol)
   Genes: CP011968_1_1027

9. myristoyl-CoA:acetylCoA C-myristoyltransferase (rxn02804_c0), EC 2.3.1.16, 2.3.1.9
   Acetyl-CoA + Myristoyl-CoA ⇌ CoA + 3-Oxopalmitoyl-CoA  (cytosol)
   Genes: CP011968_1_1028 or CP011968_1_2636

10. (S)-3-Hydroxyhexadecanoyl-CoA:NAD+ oxidoreductase (rxn03239_c0), EC 1.1.1.35
   NAD + (S)-3-Hydroxyhexadecanoyl-CoA ⇌ H+ + NADH + 3-Oxopalmitoyl-CoA  (cytosol)
   Genes: CP011968_1_1027

11. Decanoyl-CoA:acetyl-CoA C-acyltransferase (rxn03243_c0), EC 2.3.1.16, 2.3.1.9
   Acetyl-CoA + Decanoyl-CoA ⇌ CoA + 3-Oxododecanoyl-CoA  (cytosol)
   Genes: CP011968_1_1028 or CP011968_1_2636

12. (S)-3-Hydroxydodecanoyl-CoA:NAD+ oxidoreductase (rxn03242_c0), EC 1.1.1.35
   NAD + (S)-3-Hydroxydodecanoyl-CoA ⇌ H+ + NADH + 3-Oxododecanoyl-CoA  (cytosol)
   Genes: CP011968_1_1027

13. Hexanoyl-CoA:acetyl-CoA C-acyltransferase (rxn03248_c0), EC 2.3.1.16, 2.3.1.9
   Acetyl-CoA + Hexanoyl-CoA ⇌ CoA + 3-Oxooctanoyl-CoA  (cytosol)
   Genes: CP011968_1_1028 or CP011968_1_2636

14. (S)-Hydroxyoctanoyl-CoA:NAD+ oxidoreductase (rxn03246_c0), EC 1.1.1.35
   NAD + (S)-Hydroxyoctanoyl-CoA ⇌ H+ + NADH + 3-Oxooctanoyl-CoA  (cytosol)
   Genes: CP011968_1_1027

15. rxn03796 (rxn03796_c0), EC 2.3.1.16, 2.3.1.9
   CoA + Benzoyl acetyl-CoA ⇌ H+ + Acetyl-CoA + Benzoyl-CoA  (cytosol)
   Genes: CP011968_1_1028 or CP011968_1_2636

16. Acyl-CoA:acetyl-CoA C-acyltransferase (rxn05831_c0), EC 2.3.1.16, 2.3.1.9
   Acetyl-CoA + Acyl-CoA ⇌ CoA + 3-Oxoacyl-CoA  (cytosol)
   Genes: CP011968_1_1028 or CP011968_1_2636

17. (3S)-3-Hydroxyacyl-CoA:NAD+ oxidoreductase (rxn06037_c0), EC 1.1.1.35
   NAD + (S)-3-Hydroxyacyl-CoA ⇌ H+ + NADH + 3-Oxoacyl-CoA  (cytosol)
   Genes: CP011968_1_1027

18. Lauroyl-CoA:acetyl-CoA C-acyltransferase (rxn06510_c0), EC 2.3.1.16, 2.3.1.9
   Acetyl-CoA + Lauroyl-CoA ⇌ CoA + 3-Oxotetradecanoyl-CoA  (cytosol)
   Genes: CP011968_1_1028 or CP011968_1_2636

19. (S)-3-Hydroxytetradecanoyl-CoA:NAD+ oxidoreductase (rxn06777_c0), EC 1.1.1.35
   H+ + NADH + 3-Oxotetradecanoyl-CoA → NAD + (S)-3-Hydroxytetradecanoyl-CoA  (cytosol)
   Genes: CP011968_1_1027

20. rxn07681 (rxn07681_c0), EC 2.3.1.16, 2.3.1.9
   Acetyl-CoA + OPC6-CoA ⇌ CoA + 3-Oxo-OPC8-CoA  (cytosol)
   Genes: CP011968_1_1028 or CP011968_1_2636

21. rxn07680 (rxn07680_c0), EC 1.1.1.35
   NAD + 3-Hydroxy-OPC8-CoA ⇌ H+ + NADH + 3-Oxo-OPC8-CoA  (cytosol)
   Genes: CP011968_1_1027

22. rxn07685 (rxn07685_c0), EC 2.3.1.16, 2.3.1.9
   Acetyl-CoA + OPC4-CoA ⇌ CoA + 3-Oxo-OPC6-CoA  (cytosol)
   Genes: CP011968_1_1028 or CP011968_1_2636

23. rxn07684 (rxn07684_c0), EC 1.1.1.35
   NAD + 3-Hydroxy-OPC6-CoA ⇌ H+ + NADH + 3-Oxo-OPC6-CoA  (cytosol)
   Genes: CP011968_1_1027

24. rxn07689 (rxn07689_c0), EC 2.3.1.16, 2.3.1.9
   Acetyl-CoA + (+)-7-Isojasmonic acid CoA ⇌ CoA + 3-Oxo-OPC4-CoA  (cytosol)
   Genes: CP011968_1_1028 or CP011968_1_2636

25. rxn07688 (rxn07688_c0), EC 1.1.1.35
   NAD + 3-Hydroxy-OPC4-CoA ⇌ H+ + NADH + 3-Oxo-OPC4-CoA  (cytosol)
   Genes: CP011968_1_1027

26. rxn07727 (rxn07727_c0), EC 2.3.1.16, 2.3.1.9
   Acetyl-CoA + (4Z,7Z,10Z,13Z,16Z,19Z)-Docosahexaenoyl-CoA ⇌ CoA + (6Z,9Z,12Z,15Z,18Z,21Z)-3-Oxotetracosahexa-6,9,12,15,18,21-enoyl-CoA  (cytosol)
   Genes: CP011968_1_1028 or CP011968_1_2636

27. rxn07743 (rxn07743_c0), EC 2.3.1.16, 2.3.1.9
   Acetyl-CoA + (4Z,7Z,10Z,13Z,16Z)-Docosapentaenoyl-CoA ⇌ CoA + (6Z,9Z,12Z,15Z,18Z)-3-Oxotetracosapenta-6,9,12,15,18-enoyl-CoA  (cytosol)
   Genes: CP011968_1_1028 or CP011968_1_2636

28. 7-methyl-3-oxo-6-octenoyl-CoA:acetyl-CoA C-acyltransferase (rxn07880_c0), EC 2.3.1.16, 2.3.1.9
   CoA + 7-Methyl-3-oxo-6-octenoyl-CoA ⇌ Acetyl-CoA + 5-Methylhex-4-enoyl-CoA  (cytosol)
   Genes: CP011968_1_1028 or CP011968_1_2636

29. 3-methylcrotonyl-CoA:acetyl-CoA C-acyltransferase (rxn07884_c0), EC 2.3.1.16, 2.3.1.9
   CoA + 5-Methyl-3-oxo-4-hexenoyl-CoA ⇌ H+ + Acetyl-CoA + Dimethylacryloyl-CoA  (cytosol)
   Genes: CP011968_1_1028 or CP011968_1_2636

30. 3alpha,7alpha,24-trihydroxy-5beta-cholestanoyl-CoA:NAD+ oxidoreductase (rxn03287_c0), EC 1.1.1.35
   NAD + 3alpha,7alpha,24-Trihydroxy-5beta-cholestanoyl-CoA ⇌ H+ + NADH + 3alpha,7alpha-Dihydroxy-5beta-24-oxocholestanoyl-CoA  (cytosol)
   Genes: CP011968_1_1027

31. acetyl-CoA C-acyltransferase, putative / 3-ketoacyl-CoA thiolase, putative (rxn03288_c0), EC 2.3.1.16, 2.3.1.9
   CoA + 3alpha,7alpha-Dihydroxy-5beta-24-oxocholestanoyl-CoA → Propionyl-CoA + Chenodeoxyglycocholoyl-CoA  (cytosol)
   Genes: CP011968_1_1028 or CP011968_1_2636

32. 3alpha,7alpha,12alpha,24-tetrahydroxy-5beta-cholestanoyl-CoA:NAD+ oxidoreductase (rxn03289_c0), EC 1.1.1.35
   NAD + 3alpha,7alpha,12alpha,24-Tetrahydroxy-5beta-cholestanoyl-CoA ⇌ H+ + NADH + 3alpha,7alpha,12alpha-Trihydroxy-5beta-24-oxocholestanoyl-CoA  (cytosol)
   Genes: CP011968_1_1027

33. 3alpha,7alpha,12alpha,24-tetrahydroxy-5beta-cholestanoyl-CoA:NAD+ oxidoreductase (rxn15495_c0), EC 1.1.1.35
   NAD + (24R,25R)-3alpha,7alpha,12alpha,24-Tetrahydroxy-5beta-cholestan-26- oyl-CoA ⇌ H+ + NADH + 3alpha,7alpha,12alpha-Trihydroxy-5beta-24-oxocholestanoyl-CoA  (cytosol)
   Genes: CP011968_1_1027

34. (3S)-3-Hydroxyacyl-CoA:NAD+ oxidoreductase (rxn03860_c0), EC 1.1.1.35
   NAD + (Hydroxymethylphenyl)succinyl-CoA ⇌ H+ + NADH + Benzoylsuccinyl-CoA  (cytosol)
   Genes: CP011968_1_1027

35. (S)-3-hydroxyacyl-CoA:NAD+ oxidoreductase (rxn04750_c0), EC 1.1.1.157
   H+ + NADH + 3-Oxoadipyl-CoA → NAD + (3S)-3-Hydroxyadipyl-CoA  (cytosol)
   Genes: CP011968_1_1027

36. 3-hydroxy-5-methylhex-4-enoyl-CoA:NAD+ oxidoreductase (rxn07883_c0), EC 1.1.1.35
   NAD + 3-Hydroxy-5-methylhex-4-enoyl-CoA ⇌ H+ + NADH + 5-Methyl-3-oxo-4-hexenoyl-CoA  (cytosol)
   Genes: CP011968_1_1027

37. 3-hydroxyacyl-CoA dehydrogenase (3-oxooctadecanoyl-CoA) (rxn08700_c0), EC 1.1.1.35
   NAD + (S)-3-Hydroxyoctadecanoyl-CoA → H+ + NADH + 3-Oxostearoyl-CoA  (cytosol)
   Genes: CP011968_1_1027

38. 3-ketoacyl-CoA thiolase (rxn08767_c0), EC 2.3.1.16, 2.3.1.9
   CoA + 3-Oxostearoyl-CoA → H+ + Acetyl-CoA + Palmitoyl-CoA  (cytosol)
   Genes: CP011968_1_1028 or CP011968_1_2636

39. phenazine-1-carboxylic acid synthesis, step 2 (rxn13823_c0), EC 1.1.1.399
   H2O + 2-amino-2-deoxyisochorismic acid → H+ + Pyruvate + trans-2,3-dihydro-3-hydroxyanthranilic acid  (cytosol)
   Genes: CP011968_1_474

40. 3-Hydroxy-2-methylpropanoate:NAD+ oxidoreductase (rxn15510_c0), EC 1.1.1.35
   NAD + (2R)-3-hydroxy-2-methylpropanoate ⇌ H+ + NADH + (2S)-2-methyl-3-oxopropanoate  (cytosol)
   Genes: CP011968_1_1027